One subsystem of BC (cumbof/muODE), a genome-scale metabolic model of an organism or community that the file does not name: 3 reactions and 4 genes.

reaction | equation | compartment | EC | gene rule | PMID
ATP phosphohydrolase (protein-secreting) | H2O + ATP → H+ + ADP + Phosphate | cytosol | 7.1.2.2 | CP022412_2_2487 or CP022412_2_2891 or CP022412_2_2881 | -
xenobiotic-transporting ATPase | H2O [cytosol] + ATP [cytosol] + Puromycin [cytosol] → H+ [cytosol] + ADP [cytosol] + Phosphate [cytosol] + Puromycin [extracellular space] | several | 7.6.2.2 | CP022412_2_887 | -
Clavulanate-exporting ATPase | H2O [cytosol] + ATP [cytosol] + Clavulanate [cytosol] → H+ [cytosol] + ADP [cytosol] + Phosphate [cytosol] + Clavulanate [extracellular space] | several | 7.6.2.2 | CP022412_2_887 | -

Genes: CP022412_2_2487, CP022412_2_2891, CP022412_2_2881, CP022412_2_887

Subsystem: oleandomycin activation/inactivation